Lipoic acid metabolism in Sulfolobus islandicus (strain REY15A)
Subsystem of Path2Models BMID000000142477, a genome-scale metabolic model of Sulfolobus islandicus (strain REY15A). It holds 4 reactions and 4 genes.
The model assigns no subsystems; reactions are grouped by the KEGG pathway of their KEGG reaction, so a group may be only a fragment of its pathway. Arrows are two-way because the pipeline did not curate directions.

reaction | equation | compartment | EC | gene rule | PMID
octanoyl-[acp]:sulfur sulfurtransferase | 2 5'-deoxyadenosine + 2 L-methionine zwitterion + Lipoyl-[acp] ⇌ 2 S-adenosyl-L-methionine + 2 a sulfur acceptor + octanoyl-[acyl-carrier protein] | intracellular | 2.8.1.8 | lipA [SiRe_2092] | -
protein N6-(octanoyl)lysine:sulfur sulfurtransferase | 2 5'-deoxyadenosine + 2 L-methionine zwitterion + a [lipoyl-carrier protein] N6-lipoyl-L-lysine ⇌ 2 S-adenosyl-L-methionine + Protein N6-(octanoyl)lysine + 2 a sulfur acceptor | intracellular | 2.8.1.8 | lipA [SiRe_2092] | -
R07771 | AMP + a [lipoyl-carrier protein] N6-lipoyl-L-lysine ⇌ lipoyl-AMP(1-) + apoprotein | intracellular | 2.7.7.63 | SIRE_RS05010 [SiRe_0988] or SIRE_RS10640 [SiRe_2091] or SIRE_RS10655 [SiRe_2093] | -
ATP:lipoate adenylyltransferase | H(+) + lipoate + ATP ⇌ diphosphate(3-) + lipoyl-AMP(1-) | intracellular | 2.7.7.63 | SIRE_RS05010 [SiRe_0988] or SIRE_RS10640 [SiRe_2091] or SIRE_RS10655 [SiRe_2093] | -